One subsystem of Nocardia_farcinica_IFM_10152_SEED_model (yw595/SEED), a genome-scale metabolic model of Nocardia farcinica IFM 10152: 3 reactions and 3 genes.

reaction | equation | compartment | EC | gene rule | PMID
1D-myo-Inositol 3-phosphate phosphahydrolase | H2O + Inositol 3-phosphate → Phosphate + H+ + L-Inositol | cytosol | 3.1.3.25 | (peg.1603) or (peg.3659) | -
3-Oxopropanoate:NAD+ oxidoreductase (decarboxylating, | NAD + CoA + 3-Oxopropanoate ⇌ NADH + CO2 + Acetyl-CoA | cytosol | 1.2.1.18 | peg.1071 | -
myo-Inositol 4-phosphate phosphahydrolase | H2O + Inositol 4-phosphate → Phosphate + H+ + L-Inositol | cytosol | 3.1.3.25 | (peg.1603) or (peg.3659) | -

Subsystem: Inositol catabolism